Nucleotide metabolism - Acinetobacter corruptisaponis
KEGG pathway acot01232
Organism: Acinetobacter corruptisaponis (Prokaryotes > Bacteria > other Gammaproteobacteria > Acinetobacter)
Derived from the reference map by orthology, which does not show that the pathway is active here.
Only part of this genome's gene assignments is listed here.
Class: Pathway map

## Pyrimidine ribonucleotide biosynthesis, UMP => UDP/UTP,CDP/CTP (module M00052, complete in this genome)
1. UMP <=> UDP. ATP + UMP <=> ADP + UDP (R00158, EC 2.7.4.22). Catalysed by uridylate kinase: pyrH (QLH32_02005).
2. UDP <=> UTP. ATP + UDP <=> ADP + UTP (R00156, EC 2.7.4.6). Catalysed by nucleoside-diphosphate kinase: ndk (QLH32_08035).
3. UTP => CTP. ATP + UTP + Ammonia <=> ADP + Orthophosphate + CTP (R00571, EC 6.3.4.2). Catalysed by CTP synthase: QLH32_01320. Alternatively: ATP + UTP + L-Glutamine + H2O <=> ADP + Orthophosphate + CTP + L-Glutamate (R00573, EC 6.3.4.2). Catalysed by CTP synthase: QLH32_01320.
4. CTP <=> CDP. ATP + CDP <=> ADP + CTP (R00570, EC 2.7.4.6). Catalysed by nucleoside-diphosphate kinase: ndk.

## Pyrimidine deoxyribonucleotide biosynthesis, UDP => dTTP (module M00938, complete in this genome)
1. UDP <=> dUDP. Reaction R02018.
2. dUDP <=> dUTP. ATP + dUDP <=> ADP + dUTP (R02331, EC 2.7.4.6). Catalysed by nucleoside-diphosphate kinase: ndk.
3. dUTP => dUMP. dUTP + H2O <=> dUMP + Diphosphate (R02100, EC 3.6.1.23). Catalysed by dUTP diphosphatase: dut (QLH32_15500).
4. dUMP => dTMP. dUMP + 5,10-Methylenetetrahydrofolate <=> Dihydrofolate + dTMP (R02101, EC 2.1.1.45). Catalysed by thymidylate synthase: thyA (QLH32_08340).
5. dTMP => dTDP. ATP + dTMP <=> ADP + dTDP (R02094, EC 2.7.4.9). Catalysed by dTMP kinase: tmk (QLH32_16855).
6. dTDP <=> dTTP. ATP + dTDP <=> ADP + dTTP (R02093, EC 2.7.4.6). Catalysed by nucleoside-diphosphate kinase: ndk.

## Adenine ribonucleotide biosynthesis, IMP => ADP,ATP (module M00049, complete in this genome)
1. IMP => N6-(1,2-Dicarboxyethyl)-AMP. Reaction R01135.
2. N6-(1,2-Dicarboxyethyl)-AMP => AMP. N6-(1,2-Dicarboxyethyl)-AMP <=> Fumarate + AMP (R01083, EC 4.3.2.2). Catalysed by adenylosuccinate lyase: purB (QLH32_17875).
3. AMP <=> ADP. ATP + AMP <=> 2 ADP (R00127, EC 2.7.4.3). Catalysed by adenylate kinase: adk (QLH32_05825).
4. ADP <=> ATP. ATP + NDP <=> ADP + Nucleoside triphosphate (R00331, EC 2.7.4.6). Catalysed by nucleoside-diphosphate kinase: ndk.

## Deoxyribonucleotide biosynthesis, ADP/GDP/CDP/UDP => dATP/dGTP/dCTP/dUTP (module M00053, partly present)
1. ADP => dADP. Reaction R02017.
2. dADP <=> dATP. ATP + dADP <=> ADP + dATP (R01137, EC 2.7.4.6). Catalysed by nucleoside-diphosphate kinase: ndk.
3. New starting compound: GDP => dGDP. Reaction R02019.
4. dGDP <=> dGTP. ATP + dGDP <=> ADP + dGTP (R01857, EC 2.7.4.6). Catalysed by nucleoside-diphosphate kinase: ndk.
5. New starting compound: CDP => dCDP. Reaction R02024.
6. dCDP <=> dCTP. ATP + dCDP <=> ADP + dCTP (R02326, EC 2.7.4.6). Catalysed by nucleoside-diphosphate kinase: ndk.
7. New starting compound: UDP <=> dUDP. Reaction R02018.
8. dUDP <=> dUTP. Reaction R02331 (ndk), as in step 2 of module M00938.

## Adenine ribonucleotide degradation, AMP => Urate (module M00958, partly present)
1. AMP => IMP. Reaction R00181.
2. IMP => Inosine. IMP + H2O <=> Inosine + Orthophosphate (R01126, EC 3.1.3.5). Catalysed by 5'/3'-nucleotidase: surE (QLH32_17925).
3. From the substrate of step 1: AMP => Adenosine. AMP + H2O <=> Adenosine + Orthophosphate (R00183, EC 3.1.3.5). Catalysed by 5'/3'-nucleotidase: surE.
4. Adenosine => Inosine. Adenosine + H2O <=> Inosine + Ammonia (R01560, EC 3.5.4.4). Catalysed by purine-nucleoside/S-methyl-5'-thioadenosine phosphorylase / adenosine deaminase: pgeF (QLH32_15295).
5. Inosine <=> Hypoxanthine. Inosine + Orthophosphate <=> Hypoxanthine + alpha-D-Ribose 1-phosphate (R01863, EC 2.4.2.1). Catalysed by purine-nucleoside/S-methyl-5'-thioadenosine phosphorylase / adenosine deaminase: pgeF.
6. Hypoxanthine => Xanthine. Reaction R01768 or R01769.
7. Xanthine => Urate. Reaction R02103 or R02107.

## Guanine ribonucleotide biosynthesis, IMP => GDP,GTP (module M00050, partly present)
1. IMP => Xanthosine 5'-phosphate. IMP + NAD+ + H2O <=> Xanthosine 5'-phosphate + NADH + H+ (R01130, EC 1.1.1.205). Catalysed by IMP dehydrogenase: guaB (QLH32_11680).
2. Xanthosine 5'-phosphate => GMP. Reaction R01230 or R01231.
3. GMP <=> GDP. ATP + GMP <=> ADP + GDP (R00332, EC 2.7.4.8). Catalysed by guanylate kinase: gmk (QLH32_12580).
4. GDP <=> GTP. ATP + GDP <=> ADP + GTP (R00330, EC 2.7.4.6). Catalysed by nucleoside-diphosphate kinase: ndk.

## Guanine ribonucleotide degradation, GMP => Urate (module M00959, partly present)
1. GMP => Guanosine. GMP + H2O <=> Guanosine + Orthophosphate (R01227, EC 3.1.3.5). Catalysed by 5'/3'-nucleotidase: surE.
2. Guanosine <=> Guanine. Guanosine + Orthophosphate <=> Guanine + alpha-D-Ribose 1-phosphate (R02147, EC 2.4.2.1). Catalysed by purine-nucleoside/S-methyl-5'-thioadenosine phosphorylase / adenosine deaminase: pgeF.
3. Guanine => Xanthine. Guanine + H2O <=> Xanthine + Ammonia (R01676, EC 3.5.4.3). Catalysed by guanine deaminase: guaD (QLH32_10900).
4. Xanthine => Urate. Reaction R02103 or R02107.

## Further reactions
Adenine => Hypoxanthine. Adenine + H2O <=> Hypoxanthine + Ammonia (R01244, EC 3.5.4.2). Catalysed by adenine deaminase: QLH32_17220.
Hypoxanthine => IMP. IMP + Diphosphate <=> Hypoxanthine + 5-Phospho-alpha-D-ribose 1-diphosphate (R01132, EC 2.4.2.8). Catalysed by hypoxanthine phosphoribosyltransferase: hpt (QLH32_10895).
dGTP => Deoxyguanosine. dGTP + H2O <=> Deoxyguanosine + Triphosphate (R01856, EC 3.1.5.1). Catalysed by dGTPase: QLH32_16685.
dGMP => Deoxyguanosine. dGMP + H2O <=> Deoxyguanosine + Orthophosphate (R01968, EC 3.1.3.5). Catalysed by 5'/3'-nucleotidase: surE.
Guanine => GMP. GMP + Diphosphate <=> Guanine + 5-Phospho-alpha-D-ribose 1-diphosphate (R01229, EC 2.4.2.8). Catalysed by hypoxanthine phosphoribosyltransferase: hpt.
dGMP <=> dGDP. ATP + dGMP <=> ADP + dGDP (R02090, EC 2.7.4.8). Catalysed by guanylate kinase: gmk.
Uracil => UMP. UMP + Diphosphate <=> Uracil + 5-Phospho-alpha-D-ribose 1-diphosphate (R00966, EC 2.4.2.9). Catalysed by uracil phosphoribosyltransferase: upp (QLH32_14735).
UMP => Uridine. UMP + H2O <=> Uridine + Orthophosphate (R00963, EC 3.1.3.5). Catalysed by 5'/3'-nucleotidase: surE.
CMP => Cytidine. CMP + H2O <=> Cytidine + Orthophosphate (R00511, EC 3.1.3.5). Catalysed by 5'/3'-nucleotidase: surE.
CMP <=> CDP. ATP + CMP <=> ADP + CDP (R00512, EC 2.7.4.25). Catalysed by CMP/dCMP kinase: cmk (QLH32_02780).
dUMP => dUDP. ATP + dUMP <=> ADP + dUDP (R02098, EC 2.7.4.9). Catalysed by dTMP kinase: tmk.
dUMP => Deoxyuridine. dUMP + H2O <=> Deoxyuridine + Orthophosphate (R02102, EC 3.1.3.5). Catalysed by 5'/3'-nucleotidase: surE.
dCMP => Deoxycytidine. dCMP + H2O <=> Deoxycytidine + Orthophosphate (R01664, EC 3.1.3.5). Catalysed by 5'/3'-nucleotidase: surE.
dCMP <=> dCDP. ATP + dCMP <=> ADP + dCDP (R01665, EC 2.7.4.25). Catalysed by CMP/dCMP kinase: cmk.
dCTP => dUTP. dCTP + H2O <=> dUTP + Ammonia (R02325, EC 3.5.4.13). Catalysed by dCTP deaminase: dcd (QLH32_14865).
dTMP => Thymidine. dTMP + H2O <=> Thymidine + Orthophosphate (R01569, EC 3.1.3.5). Catalysed by 5'/3'-nucleotidase: surE.
dTTP => dTMP. dTTP + H2O <=> dTMP + Diphosphate (R11323, EC 3.6.1.9). Catalysed by nucleoside triphosphate diphosphatase: mazG (QLH32_14130).
Adenosine <=> Adenine. Adenosine + Orthophosphate <=> Adenine + alpha-D-Ribose 1-phosphate (R01561, EC 2.4.2.1). Catalysed by purine-nucleoside/S-methyl-5'-thioadenosine phosphorylase / adenosine deaminase: pgeF.
Xanthine => Xanthosine 5'-phosphate. Xanthosine 5'-phosphate + Diphosphate <=> Xanthine + 5-Phospho-alpha-D-ribose 1-diphosphate (R02142, EC 2.4.2.8). Catalysed by hypoxanthine phosphoribosyltransferase: hpt.
Xanthosine 5'-phosphate => Xanthosine. Xanthosine 5'-phosphate + H2O <=> Xanthosine + Orthophosphate (R02719, EC 3.1.3.5). Catalysed by 5'/3'-nucleotidase: surE.
ATP => AMP. ATP + H2O <=> AMP + Diphosphate (R00087, EC 3.6.1.9). Catalysed by nucleoside triphosphate diphosphatase: mazG.
GTP => GMP. GTP + H2O <=> GMP + Diphosphate (R00426, EC 3.6.1.9). Catalysed by nucleoside triphosphate diphosphatase: mazG.
UTP => UMP. UTP + H2O <=> UMP + Diphosphate (R00662, EC 3.6.1.9). Catalysed by nucleoside triphosphate diphosphatase: mazG.
CTP => CMP. CTP + H2O <=> CMP + Diphosphate (R00515, EC 3.6.1.9). Catalysed by nucleoside triphosphate diphosphatase: mazG.
XTP => Xanthosine 5'-phosphate. XTP + H2O <=> Xanthosine 5'-phosphate + Diphosphate (R02720, EC 3.6.1.66). Catalysed by XTP/dITP diphosphohydrolase: rdgB (QLH32_13380).
dIDP <=> dITP. ATP + dIDP <=> ADP + dITP (R03530, EC 2.7.4.6). Catalysed by nucleoside-diphosphate kinase: ndk.
dITP => 2'-Deoxyinosine 5'-phosphate. dITP + H2O <=> 2'-Deoxyinosine 5'-phosphate + Diphosphate (R03531, EC 3.6.1.66). Catalysed by XTP/dITP diphosphohydrolase: rdgB.
2'-Deoxyinosine 5'-phosphate => Deoxyinosine. 2'-Deoxyinosine 5'-phosphate + H2O <=> Deoxyinosine + Orthophosphate (R12958, EC 3.1.3.5). Catalysed by 5'/3'-nucleotidase: surE.
IDP <=> ITP. ATP + IDP <=> ADP + ITP (R00722, EC 2.7.4.6). Catalysed by nucleoside-diphosphate kinase: ndk.
dAMP <=> dADP. ATP + dAMP <=> ADP + dADP (R01547, EC 2.7.4.3). Catalysed by adenylate kinase: adk.
dAMP => Deoxyadenosine. dAMP + H2O <=> Deoxyadenosine + Orthophosphate (R02088, EC 3.1.3.5). Catalysed by 5'/3'-nucleotidase: surE.

## Modules complete in this genome
Adenine ribonucleotide biosynthesis, IMP => ADP,ATP (M00049)
Pyrimidine ribonucleotide biosynthesis, UMP => UDP/UTP,CDP/CTP (M00052)
Pyrimidine deoxyribonucleotide biosynthesis, UDP => dTTP (M00938)
